A KEGG organism pathway
Organism: Ruegeria sp. YS9 (Prokaryotes > Bacteria > Alphaproteobacteria > Ruegeria)
The steps and any description are KEGG's general ones. This genome's genes are matched to them by orthology.
Only part of this genome's gene assignments is listed here.

Reaction sequence 1 (genes listed for only part of it):
1) L-Aspartate => 4-Phospho-L-aspartate. ATP + L-Aspartate <=> ADP + 4-Phospho-L-aspartate (R00480, EC 2.7.2.4). Catalysed by aspartate kinase: NOR97_03690.
2) 4-Phospho-L-aspartate => L-Aspartate 4-semialdehyde. L-Aspartate 4-semialdehyde + Orthophosphate + NADP+ <=> 4-Phospho-L-aspartate + NADPH + H+ (R02291, EC 1.2.1.11). Catalysed by aspartate-semialdehyde dehydrogenase: NOR97_15795.
3) L-Aspartate 4-semialdehyde => (2S,4S)-4-Hydroxy-2,3,4,5-tetrahydrodipicolinate. L-Aspartate 4-semialdehyde + Pyruvate <=> (2S,4S)-4-Hydroxy-2,3,4,5-tetrahydrodipicolinate + H2O (R10147, EC 4.3.3.7). Catalysed by 4-hydroxy-tetrahydrodipicolinate synthase: dapA (NOR97_13325).
4) (2S,4S)-4-Hydroxy-2,3,4,5-tetrahydrodipicolinate => 2,3,4,5-Tetrahydrodipicolinate. 2,3,4,5-Tetrahydrodipicolinate + NAD+ + H2O <=> (2S,4S)-4-Hydroxy-2,3,4,5-tetrahydrodipicolinate + NADH + H+ (R04198, EC 1.17.1.8). Catalysed by 4-hydroxy-tetrahydrodipicolinate reductase: dapB (NOR97_14110). Alternatively: 2,3,4,5-Tetrahydrodipicolinate + NADP+ + H2O <=> (2S,4S)-4-Hydroxy-2,3,4,5-tetrahydrodipicolinate + NADPH + H+ (R04199, EC 1.17.1.8). Catalysed by 4-hydroxy-tetrahydrodipicolinate reductase: dapB.
5) 2,3,4,5-Tetrahydrodipicolinate => N-Succinyl-2-L-amino-6-oxoheptanedioate. Succinyl-CoA + 2,3,4,5-Tetrahydrodipicolinate + H2O <=> CoA + N-Succinyl-2-L-amino-6-oxoheptanedioate (R04365, EC 2.3.1.117). Catalysed by 2,3,4,5-tetrahydropyridine-2,6-dicarboxylate N-succinyltransferase: dapD (NOR97_13815).
6) N-Succinyl-2-L-amino-6-oxoheptanedioate <=> N-Succinyl-LL-2,6-diaminoheptanedioate. Reaction R04475.
7) N-Succinyl-LL-2,6-diaminoheptanedioate => LL-2,6-Diaminoheptanedioate. N-Succinyl-LL-2,6-diaminoheptanedioate + H2O <=> Succinate + LL-2,6-Diaminoheptanedioate (R02734, EC 3.5.1.18). Catalysed by succinyl-diaminopimelate desuccinylase: dapE (NOR97_13795).
8) LL-2,6-Diaminoheptanedioate <=> meso-2,6-Diaminoheptanedioate (R02735, EC 5.1.1.7). Catalysed by diaminopimelate epimerase: dapF (NOR97_14840).
9) meso-2,6-Diaminoheptanedioate => L-Lysine. meso-2,6-Diaminoheptanedioate <=> L-Lysine + CO2 (R00451, EC 4.1.1.20). Catalysed by diaminopimelate decarboxylase: lysA (NOR97_00905).

Further reactions:
* UDP-N-acetylmuramoyl-L-alanyl-gamma-D-glutamyl-meso-2,6-diaminopimelate => UDP-N-acetylmuramoyl-L-alanyl-D-glutamyl-6-carboxy-L-lysyl-D-alanyl-D-alanine. ATP + UDP-N-acetylmuramoyl-L-alanyl-gamma-D-glutamyl-meso-2,6-diaminopimelate + D-Alanyl-D-alanine <=> ADP + Orthophosphate + UDP-N-acetylmuramoyl-L-alanyl-D-glutamyl-6-carboxy-L-lysyl-D-alanyl-D-alanine (R04617, EC 6.3.2.10). Catalysed by UDP-N-acetylmuramoyl-tripeptide--D-alanyl-D-alanine ligase: NOR97_10750.
* L-Homoserine <=> L-Aspartate 4-semialdehyde. L-Homoserine + NAD+ <=> L-Aspartate 4-semialdehyde + NADH + H+ (R01773, EC 1.1.1.3). Catalysed by homoserine dehydrogenase: NOR97_05175.
* L-Homoserine <=> L-Aspartate 4-semialdehyde. L-Homoserine + NADP+ <=> L-Aspartate 4-semialdehyde + NADPH + H+ (R01775, EC 1.1.1.3). Catalysed by homoserine dehydrogenase: NOR97_05175.

The pathway described above: Lysine biosynthesis - Ruegeria sp. YS9
KEGG pathway ruy00300
Class: Metabolism > Amino acid metabolism

Modules complete in this genome:
* Lysine biosynthesis, succinyl-DAP pathway, aspartate => lysine (M00016)
